One subsystem of AGORA2 Streptococcus salivarius JIM8777, a genome-scale metabolic model of Streptococcus salivarius JIM8777, version 2.01: 11 reactions and 11 genes.

1. 6-phosphogluconate dehydratase, EC 4.2.1.12
   6-Phospho-D-gluconate → 2-Dehydro-3-deoxy-D-gluconate 6-phosphate + H2O  (cytosol)
   Genes: 347253.5.1804_2.peg
   MetaNetX MNXR1874

2. Phosphopentomutase, EC 5.4.2.-, 5.4.2.2, 5.4.2.7
   alpha-D-Ribose 1-phosphate ⇌ alpha-D-Ribose 5-phosphate  (cytosol)
   Genes: g.26457.CDS.482
   MetaNetX MNXR103115

3. Phosphoribosylpyrophosphate Synthetase, EC 2.7.6.1
   ATP + alpha-D-Ribose 5-phosphate ⇌ AMP + H+ + 5-Phospho-alpha-D-ribose 1-diphosphate  (cytosol)
   Genes: g.26457.CDS.497 or g.26457.CDS.1415
   MetaNetX MNXR103215

4. Ribose-5-Phosphate Isomerase, EC 5.3.1.6
   alpha-D-Ribose 5-phosphate ⇌ D-ribulose 5-phosphate(2-)  (cytosol)
   Genes: 347253.5.924_39.peg
   MetaNetX MNXR104084

5. Ribulose 5-Phosphate 3-Epimerase, EC 5.1.3.1
   D-ribulose 5-phosphate(2-) ⇌ D-xylulose 5-phosphate(2-)  (cytosol)
   Genes: g.26457.CDS.1332 or g.26457.CDS.443
   KEGG R01529; MetaNetX MNXR104083

6. Transketolase, EC 2.2.1.1
   alpha-D-Ribose 5-phosphate + D-xylulose 5-phosphate(2-) ⇌ Glyceraldehyde 3-phosphate + Sedoheptulose 7-phosphate  (cytosol)
   Genes: 347253.5.407_42.peg
   MetaNetX MNXR104868

7. 2-Deoxy-D-ribose-5-phosphate acetaldehyde-lyase, EC 4.1.2.4
   2-deoxy-D-ribose 5-phosphate(2-) ⇌ Acetaldehyde + Glyceraldehyde 3-phosphate  (cytosol)
   Genes: g.26457.CDS.1160
   MetaNetX MNXR50871

8. Transketolase, EC 2.2.1.1
   D-Erythrose 4-phosphate + D-xylulose 5-phosphate(2-) ⇌ D-Fructose 6-phosphate + Glyceraldehyde 3-phosphate  (cytosol)
   Genes: 347253.5.407_42.peg
   KEGG R01830; MetaNetX MNXR104869

9. ATPSedoheptulose 7-phosphate 1-phosphotransferase, EC 2.7.1.11
   ATP + Sedoheptulose 7-phosphate → ADP + H+ + Sedoheptulose 1,7-bisphosphate  (cytosol)
   Genes: g.26457.CDS.107
   MetaNetX MNXR4174

10. Sedoheptulose 1,7-bisphosphate D-glyceraldehyde-3-phosphate-lyase, EC 4.1.2.13
   Sedoheptulose 1,7-bisphosphate ⇌ Dihydroxyacetone phosphate + D-Erythrose 4-phosphate  (cytosol)
   Genes: g.26457.CDS.1917
   MetaNetX MNXR2186

11. 2-Deoxy-D-Ribose 1-Phosphate 1, 5-Phosphomutase Ec:5.4.2.7
   2-Deoxy-D-ribose 1-phosphate ⇌ 2-deoxy-D-ribose 5-phosphate(2-)  (cytosol)
   Genes: g.26457.CDS.482
   MetaNetX MNXR4396

Genes: g.26457.CDS.1160, 347253.5.1804_2.peg, g.26457.CDS.1917, g.26457.CDS.107, g.26457.CDS.482, g.26457.CDS.497, g.26457.CDS.1415, g.26457.CDS.1332, g.26457.CDS.443, 347253.5.924_39.peg, 347253.5.407_42.peg

Subsystem: Pentose phosphate pathway